Other function in an organism or community that the file does not name
Subsystem of Mergem of Model Exported from COBRA Toolbox translated to bigg (mergem v1.1.0) (felipeg210303/GEMcompare), a genome-scale metabolic model of an organism or community that the file does not name. It holds 3 reactions.
The model file names no subsystems; reactions are grouped by the subsystem or pathway that their identifiers have in BiGG, VMH, KEGG or MetaCyc, so a group may be only a fragment of its pathway.

- H2O + Penicillin <=> H+ + Penicilloic acid in the cytoplasm. Beta lactamase (EC 3.5.2.6), no gene assigned.
- 2,3-Dihydrodipicolinate + Nicotinamide adenine dinucleotide => Dipicolinate + H+ + Nicotinamide adenine dinucleotide - reduced in the cytoplasm. Dipicolinate synthase (EC 1.3.1), no gene assigned.
- 10-Formyltetrahydrofolate + L-Methionyl-tRNA (Met) => N-Formylmethionyl-tRNA + H+ + 5,6,7,8-Tetrahydrofolate in the cytoplasm. Methionyl-tRNA formyltransferase (EC 2.1.2.9), no gene assigned.